One subsystem of mitocore_updated_15_04 (prashantbajpai/metabolic-model-of-mitochondria), a genome-scale metabolic model of Homo sapiens: 22 reactions.
The model file names no subsystems; reactions are grouped by the subsystem or pathway that their identifiers have in BiGG, VMH, KEGG or MetaCyc, so a group may be only a fragment of its pathway.

1. Fatty Acyl Coenzyme A Desaturase (N-C18:2CoA -> N-C18:3CoA)
   H + Alpha-Linolenoyl-CoA + NADH + Oxygen => 2 H2O + NAD + Stearidonyl coenzyme A  (cytosol)

2. Fatty-Acyl Coenzyme A Elongation (N-C20:4CoA)
   5 H + Malonyl-CoA + 4 NADPH + Oxygen + Stearidonyl coenzyme A => CO2 + CoA + Eicosatetranoyl coenzyme A + 3 H2O + 4 NADP  (cytosol)

3. Fatty Acyl Coenzyme A Desaturase (N-C20:4CoA -> N-C20:5CoA)
   Eicosatetranoyl coenzyme A + H + NADH + Oxygen => 2 H2O + NAD + Timnodonyl coenzyme A  (cytosol)

4. Fatty-Acyl Coenzyme A Elongation (N-C20:5CoA)
   5 H + Malonyl-CoA + 4 NADPH + Oxygen + Timnodonyl coenzyme A => Clupanodonyl CoA + CO2 + CoA + 3 H2O + 4 NADP  (cytosol)

5. Fatty Acyl Coenzyme A Desaturase (N-C18:2CoA -> N-C18:3CoA)
   H + Linoleic coenzyme A + NADH + Oxygen => 2 H2O + Gamma-linolenoyl-CoA + NAD  (cytosol)

6. Fatty-Acyl Coenzyme A Elongation (N-C18:3CoA)
   5 H + Gamma-linolenoyl-CoA + Malonyl-CoA + 4 NADPH + Oxygen => CO2 + CoA + Dihomo-gamma-linolenyl coenzyme A + 3 H2O + 4 NADP  (cytosol)

7. Fatty Acyl Coenzyme A Desaturase (N-C20:3CoA -> N-C20:4CoA)
   Dihomo-gamma-linolenyl coenzyme A + H + NADH + Oxygen => C20:4-CoA + 2 H2O + NAD  (cytosol)

8. Fatty-Acyl Coenzyme A Elongation (N-C20:4CoA)
   C20:4-CoA + 5 H + Malonyl-CoA + 4 NADPH + Oxygen => Adrenyl coenzyme A + CO2 + CoA + 3 H2O + 4 NADP  (cytosol)

9. Fatty Acyl Coenzyme A Synthase (N-C8:0CoA), Lumped Reaction, EC 2.3.1.86
   Acetyl-CoA + 9 H + 3 Malonyl-CoA + 6 NADPH => 3 CO2 + 3 CoA + 3 H2O + 6 NADP + Octanoyl-CoA (n-C8:0CoA)  (cytosol)

10. Fatty Acyl Coenzyme A Synthase (N-C10:0CoA), EC 2.3.1.86
   3 H + Malonyl-CoA + 2 NADPH + Octanoyl-CoA (n-C8:0CoA) => CO2 + CoA + Decanoyl-CoA (n-C10:0CoA) + H2O + 2 NADP  (cytosol)

11. Fatty-Acyl Coenzyme A Synthase (N-C12:0CoA), EC 2.3.1.86
   Decanoyl-CoA (n-C10:0CoA) + 3 H + Malonyl-CoA + 2 NADPH => CO2 + CoA + Dodecanoyl-CoA (n-C12:0CoA) + H2O + 2 NADP  (cytosol)

12. Fatty-Acyl Coenzyme A Synthase (N-C14:0CoA), EC 2.3.1.86
   Dodecanoyl-CoA (n-C12:0CoA) + 3 H + Malonyl-CoA + 2 NADPH => CO2 + CoA + H2O + 2 NADP + Tetradecanoyl-CoA (n-C14:0CoA)  (cytosol)

13. Fatty-Acyl Coenzyme A Synthase (N-C16:0CoA), EC 2.3.1.86
   3 H + Malonyl-CoA + 2 NADPH + Tetradecanoyl-CoA (n-C14:0CoA) => CO2 + CoA + H2O + 2 NADP + Palmitoyl-CoA  (cytosol)

14. Palmitoyl Coenzyme A Desaturase (N-C16:0CoA -> N-C16:1CoA)
   H + NADH + Oxygen + Palmitoyl-CoA => 2 H2O + Hexadecenoyl-CoA (n-C16:1CoA) + NAD  (cytosol)

15. Fatty-Acyl Coenzyme A Synthase (N-C18:0CoA), EC 2.3.1.86
   3 H + Malonyl-CoA + 2 NADPH + Palmitoyl-CoA => CO2 + CoA + H2O + 2 NADP + Stearoyl-CoA (n-C18:0CoA)  (cytosol)

16. Stearoyl Coenzyme A Desaturase (N-C18:0CoA -> N-C18:1CoA)
   H + NADH + Oxygen + Stearoyl-CoA (n-C18:0CoA) => 2 H2O + NAD + Octadecenoyl-CoA (n-C18:1CoA)  (cytosol)

17. Fatty Acyl Coenzyme A Desaturase (N-C18:1CoA -> N-C18:2CoA)
   H + NADH + Oxygen + Octadecenoyl-CoA (n-C18:1CoA) => 2 H2O + Linoelaidyl coenzyme A + NAD  (cytosol)

18. Stearoyl Coenzyme A Desaturase (N-C18:0CoA -> N-C18:1CoA)
   H + NADH + Oxygen + Stearoyl-CoA (n-C18:0CoA) => 2 H2O + NAD + 11-Octadecenoyl Coenzyme A  (cytosol)

19. Fatty Acyl Coenzyme A Desaturase (N-C18:1CoA -> N-C18:2CoA)
   H + NADH + Oxygen + 11-Octadecenoyl Coenzyme A => 2 H2O + Linoelaidyl coenzyme A + NAD  (cytosol)

20. Stearoyl Coenzyme A Desaturase (N-C18:0CoA -> N-C18:1CoA)
   H + NADH + Oxygen + Stearoyl-CoA (n-C18:0CoA) => 2 H2O + NAD + Trans-Octadec-2-enoyl-CoA  (cytosol)

21. Fatty Acyl Coenzyme A Desaturase (N-C18:1CoA -> N-C18:2CoA)
   H + NADH + Oxygen + Trans-Octadec-2-enoyl-CoA => 2 H2O + Linoelaidyl coenzyme A + NAD  (cytosol)

22. B-Ketoacyl Synthetase (Palmitate, N-C16:0), EC 2.3.1.41, 2.3.1.85
   Acetyl-CoA + 20 H + 7 Malonyl-CoA + 14 NADPH => 7 CO2 + 8 CoA + 6 H2O + Hexadecanoic acid + 14 NADP  (cytosol)

Subsystem: Fatty acid elongation